A KEGG organism pathway
Organism: Novosphingobium sp. Gsoil 351 (Prokaryotes > Bacteria > Alphaproteobacteria > Novosphingobium)
Genes are placed on KEGG's reference pathway by orthology. The organism may not use every step.
Only part of this genome's gene assignments is listed here.

## Interactions and regulation (reference wiring, genes placed by orthology)
Key: -> activation, -| inhibition, => induced expression, =| repressed expression, --- binding, -+- dissociation, ..> indirect effect, -/- lost interaction, ... state change.
GKE62_12435 [MMAB] -> Cob(II)alamin (binding/association)
Cobamide coenzyme -> scpA

## Genes
metH (GKE62_08270): methionine synthase [K00548; EC 2.1.1.13]
GKE62_08275: 5-methyltetrahydrofolate--homocysteine methyltransferase [K00548; EC 2.1.1.13]
GKE62_12435: cob(I)yrinic acid a,c-diamide adenosyltransferase [K00798; EC 2.5.1.17]
scpA (GKE62_03360): methylmalonyl-CoA mutase [K01847; EC 5.4.99.2]

The pathway described above: Cobalamin transport and metabolism - Novosphingobium sp. Gsoil 351
KEGG pathway nog04980
Class: Organismal Systems > Digestive system
